Cacetobut_824Reg_sucr (ErlonMendes/Engenharia-Quimica-MATLAB): Glycolysis/Gluconeogenesis
Organism: Clostridium acetobutylicum ATCC 824
27 reactions and 34 genes.

reaction | equation | compartment | EC | gene rule | PMID
Glucokinase | alpha D-Glucose + ATP -> ADP + alpha-D-glucose 6-phosphate + H+ | cytosol | 2.7.1.2 | CAC1086 or CAC2613 | -
glucose-6-phosphate isomerase | alpha-D-glucose 6-phosphate <-> D-Fructose 6-phosphate | cytosol | 5.3.1.9 | CAC2680 | -
phosphofructokinase | ATP + D-Fructose 6-phosphate -> ADP + H+ + D-Fructose 1,6-bisphosphate | cytosol | 2.7.1.11 | CAC0517 | -
fructose-bisphosphatase | D-Fructose 1,6-bisphosphate + H2O -> Phosphate + D-Fructose 6-phosphate | cytosol | 3.1.3.11 | CAC1572 or CAC1088 | -
glucose-6-phosphate isomerase | beta-D-glucose 6-phosphate <-> D-Fructose 6-phosphate | cytosol | - | CAC2680 | -
fructose-bisphosphate aldolase | D-Fructose 1,6-bisphosphate <-> Glyceraldehyde 3-phosphate + Dihydroxyacetone phosphate | cytosol | 4.1.2.13 | CAC0827 or CAP0064 | -
triose-phosphate isomerase | Dihydroxyacetone phosphate <-> Glyceraldehyde 3-phosphate | cytosol | 5.3.1.1 | CAC0711 | -
glyceraldehyde-3-phosphate dehydrogenase | Phosphate + Glyceraldehyde 3-phosphate + Nicotinamide adenine dinucleotide <-> H+ + 3-Phospho-D-glyceroyl phosphate + Nicotinamide adenine dinucleotide - reduced | cytosol | 1.2.1.12, 1.2.1.59 | CAC0709 | -
phosphoglycerate kinase | ATP + 3-Phospho-D-glycerate <-> ADP + 3-Phospho-D-glyceroyl phosphate | cytosol | 2.7.2.3 | CAC0710 | -
glyceraldehyde-3-phosphate dehydrogenase (NADP+) | H2O + Glyceraldehyde 3-phosphate + Nicotinamide adenine dinucleotide phosphate -> 2 H+ + 3-Phospho-D-glycerate + Nicotinamide adenine dinucleotide phosphate - reduced | cytosol | - | CAC3657 | -
phosphoglycerate mutase | D-Glycerate 2-phosphate <-> 3-Phospho-D-glycerate | cytosol | 5.4.2.1, 5.4.2.11, 5.4.2.12 | CAC3021 or CAC2741 or CAC0167 or CAC0712 | -
enolase | D-Glycerate 2-phosphate <-> H2O + Phosphoenolpyruvate | cytosol | 4.2.1.11 | CAC0713 | -
pyruvate kinase | ADP + H+ + Phosphoenolpyruvate -> ATP + Pyruvate | cytosol | 2.7.1.40 | CAC0518 or CAC1036 | -
pyruvate carboxylase | ATP + Pyruvate + Bicarbonate -> ADP + H+ + Phosphate + Oxaloacetate | cytosol | 6.4.1.1 | CAC2660 | -
L-lactate dehydrogenase | Nicotinamide adenine dinucleotide + D-Lactate <-> H+ + Pyruvate + Nicotinamide adenine dinucleotide - reduced | cytosol | 1.1.1.27 | CAC0267 or CAC3552 | -
pyruvate kinase | H+ + Phosphoenolpyruvate + GDP -> Pyruvate + GTP | cytosol | 2.7.1.40 | CAC0518 or CAC1036 | -
pyruvate kinase | H+ + Phosphoenolpyruvate + CDP -> Pyruvate + CTP | cytosol | 2.7.1.40 | CAC0518 or CAC1036 | -
pyruvate kinase | H+ + Phosphoenolpyruvate + UDP -> Pyruvate + UTP | cytosol | 2.7.1.40 | CAC0518 or CAC1036 | -
pyruvate kinase | H+ + Phosphoenolpyruvate + dADP -> Pyruvate + dATP | cytosol | 2.7.1.40 | CAC0518 or CAC1037 | -
pyruvate kinase | H+ + Phosphoenolpyruvate + dGDP -> Pyruvate + dGTP | cytosol | - | CAC0518 or CAC1038 | -
fructose-1-phosphate kinase | ATP + D-Fructose 1-phosphate -> ADP + H+ + D-Fructose 1,6-bisphosphate | cytosol | 2.7.1.56 | CAC0232 | -
Glucokinase | ATP + beta D-Glucose -> ADP + H+ + beta-D-glucose 6-phosphate | cytosol | - | CAC1086 or CAC2613 | -
glycerate kinase | ATP + Glycerol 3-phosphate -> ADP + H+ + 3-Phospho-D-glycerate | cytosol | 2.7.1.31 | CAC2834 | -
sirohydrochlorin dehydrogenase (NAD) | Nicotinamide adenine dinucleotide + dihydrosirohydrochlorin(Precorrin 2) -> H+ + Nicotinamide adenine dinucleotide - reduced + sirohydrochlorin | cytosol | 1.3.1.76 | CAC0096 | -
alcohol dehydrogenase (ethanol) | H+ + Nicotinamide adenine dinucleotide - reduced + Acetaldehyde <-> Nicotinamide adenine dinucleotide + Ethanol | cytosol | 1.1.1.1, 1.1.1.71 | CAP0059 or CAP0035 or CAP0162 or CAC3375 | -
alcohol dehydrogenase (buanol) | H+ + Nicotinamide adenine dinucleotide - reduced + Butanal -> Nicotinamide adenine dinucleotide + butanol | cytosol | 1.1.1, 1.1.1.- | CAC3298 or CAC3299 or CAC3392 | -
alcohol dehydrogenase (buanol) | H+ + Nicotinamide adenine dinucleotide phosphate - reduced + Butanal -> Nicotinamide adenine dinucleotide phosphate + butanol | cytosol | - | CAC3298 or CAC3299 or CAC3392 | -